AGORA2 Escherichia coli SEPT362: Transport, periplasmatic (part 4 of 5)
Organism: Escherichia coli SEPT362
1147 reactions.

688. beta-glucuronidase reaction product export Ketoprofen (2-(3-Benzoylphenyl)Propionic Acid), periplasmatic
   Ketoprofen (2-(3-Benzoylphenyl)Propionic Acid) [cytosol] → Ketoprofen (2-(3-Benzoylphenyl)Propionic Acid) [periplasm]

689. Ketoprofen (2-(3-Benzoylphenyl)Propionic Acid) diffusion extracellular to periplasm
   Ketoprofen (2-(3-Benzoylphenyl)Propionic Acid) [extracellular space] ⇌ Ketoprofen (2-(3-Benzoylphenyl)Propionic Acid) [periplasm]

690. potassium diffusion extracellular to periplasm
   potassium [extracellular space] ⇌ potassium [periplasm]

691. potassium transport via uniport reversible (facilitated diffusion), periplasmatic
   potassium [periplasm] ⇌ potassium [cytosol]

692. potassium proton antiporter irreversible, periplasmatic
   proton [periplasm] + potassium [cytosol] → proton [cytosol] + potassium [periplasm]

693. Lactulose diffusion extracellular to periplasm
   Lactulose [extracellular space] ⇌ Lactulose [periplasm]

694. Lactulose transport via proton symport, periplasmatic
   proton [periplasm] + Lactulose [periplasm] ⇌ proton [cytosol] + Lactulose [cytosol]

695. D-lactate diffusion extracellular to periplasm
   D-lactate [extracellular space] ⇌ D-lactate [periplasm]

696. D-Lactate Transport via Proton Symport, periplasmatic
   proton [periplasm] + D-lactate [periplasm] ⇌ proton [cytosol] + D-lactate [cytosol]

697. L-lactate diffusion extracellular to periplasm
   L-lactate [extracellular space] ⇌ L-lactate [periplasm]

698. L-Lactate Reversible Transport via Proton Symport, periplasmatic
   proton [periplasm] + L-lactate [periplasm] ⇌ proton [cytosol] + L-lactate [cytosol]

699. Lactose diffusion extracellular to periplasm
   Lactose [extracellular space] ⇌ Lactose [periplasm]

700. lactose transport via ABC system (import), periplasmatic
   ATP [cytosol] + Water [cytosol] + Lactose [periplasm] → ADP [cytosol] + proton [cytosol] + Lactose [cytosol] + hydrogenphosphate [cytosol]

701. Lactose transport via proton symport, periplasmatic
   proton [periplasm] + Lactose [periplasm] ⇌ proton [cytosol] + Lactose [cytosol]

702. L-cysteate(1-) diffusion extracellular to periplasm
   L-cysteate(1-) [extracellular space] ⇌ L-cysteate(1-) [periplasm]

703. L-cysteate transport via ABC system, periplasmatic
   L-cysteate(1-) [periplasm] + ATP [cytosol] + Water [cytosol] → L-cysteate(1-) [cytosol] + ADP [cytosol] + proton [cytosol] + hydrogenphosphate [cytosol]

704. L-leucine diffusion extracellular to periplasm
   L-leucine [extracellular space] ⇌ L-leucine [periplasm]

705. L-leucine transport via ABC system, periplasmatic
   ATP [cytosol] + Water [cytosol] + L-leucine [periplasm] → ADP [cytosol] + proton [cytosol] + L-leucine [cytosol] + hydrogenphosphate [cytosol]

706. L-leucine reversible transport via proton symport, periplasmatic
   proton [periplasm] + L-leucine [periplasm] ⇌ proton [cytosol] + L-leucine [cytosol]

707. beta-glucuronidase reaction product export Losartan-E3174/ losartan-M6, periplasmatic
   Losartan-E3174/ losartan-M6 [cytosol] → Losartan-E3174/ losartan-M6 [periplasm]

708. Losartan-E3174/ losartan-M6 diffusion extracellular to periplasm
   Losartan-E3174/ losartan-M6 [extracellular space] ⇌ Losartan-E3174/ losartan-M6 [periplasm]

709. Losartan-N1-glucuronide diffusion extracellular to periplasm
   Losartan-N1-glucuronide [extracellular space] ⇌ Losartan-N1-glucuronide [periplasm]

710. Glucuronate transport in via proton symport Losartan-N1-glucuronide, periplasmatic
   proton [periplasm] + Losartan-N1-glucuronide [periplasm] → proton [cytosol] + Losartan-N1-glucuronide [cytosol]

711. Losartan-M4 (glucuronide derivative) diffusion extracellular to periplasm
   Losartan-M4 (glucuronide derivative) [extracellular space] ⇌ Losartan-M4 (glucuronide derivative) [periplasm]

712. Glucuronate transport in via proton symport Losartan-M4 (glucuronide derivative), periplasmatic
   proton [periplasm] + Losartan-M4 (glucuronide derivative) [periplasm] → proton [cytosol] + Losartan-M4 (glucuronide derivative) [cytosol]

713. Losartan-N2-glucuronide / Losartan-M7 diffusion extracellular to periplasm
   Losartan-N2-glucuronide / Losartan-M7 [extracellular space] ⇌ Losartan-N2-glucuronide / Losartan-M7 [periplasm]

714. Glucuronate transport in via proton symport Losartan-N2-glucuronide / Losartan-M7, periplasmatic
   proton [periplasm] + Losartan-N2-glucuronide / Losartan-M7 [periplasm] → proton [cytosol] + Losartan-N2-glucuronide / Losartan-M7 [cytosol]

715. beta-glucuronidase reaction product export Losartan, periplasmatic
   Losartan [cytosol] → Losartan [periplasm]

716. Losartan diffusion extracellular to periplasm
   Losartan [extracellular space] ⇌ Losartan [periplasm]

717. Maltohexaose diffusion extracellular to periplasm
   Maltohexaose [extracellular space] ⇌ Maltohexaose [periplasm]

718. maltohexaose transport via ABC system, periplasmatic
   ATP [cytosol] + Water [cytosol] + Maltohexaose [periplasm] → ADP [cytosol] + proton [cytosol] + Maltohexaose [cytosol] + hydrogenphosphate [cytosol]

719. maltotriose diffusion extracellular to periplasm
   maltotriose [extracellular space] ⇌ maltotriose [periplasm]

720. Maltotriose transport via ABC system, periplasmatic, EC 3.6.3
   ATP [cytosol] + Water [cytosol] + maltotriose [periplasm] → ADP [cytosol] + proton [cytosol] + maltotriose [cytosol] + hydrogenphosphate [cytosol]

721. Maltose diffusion extracellular to periplasm
   Maltose [extracellular space] ⇌ Maltose [periplasm]

722. maltose transport via ABC system, periplasmatic, EC 3.6.3.19
   ATP [cytosol] + Water [cytosol] + Maltose [periplasm] → ADP [cytosol] + proton [cytosol] + Maltose [cytosol] + hydrogenphosphate [cytosol]

723. maltose transport via PEP:Pyr PTS, periplasmatic
   Maltose [periplasm] + Phosphoenolpyruvate [cytosol] → Maltose 6-phosphate [cytosol] + Pyruvate [cytosol]

724. (S)-malate(2-) diffusion extracellular to periplasm
   L-malate [extracellular space] ⇌ L-malate [periplasm]

725. Malate transport via proton symport (2 H), periplasmatic
   2 proton [periplasm] + L-malate [periplasm] → 2 proton [cytosol] + L-malate [cytosol]

726. L-malate reversible transport via proton symport, periplasmatic
   proton [periplasm] + L-malate [periplasm] ⇌ proton [cytosol] + L-malate [cytosol]

727. D-Mannose 6-phosphate diffusion extracellular to periplasm
   D-Mannose 6-phosphate [extracellular space] ⇌ D-Mannose 6-phosphate [periplasm]

728. Mannose-6-phosphate transport via phosphate antiport, periplasmatic
   D-Mannose 6-phosphate [periplasm] + 2 hydrogenphosphate [cytosol] → D-Mannose 6-phosphate [cytosol] + 2 hydrogenphosphate [periplasm]

729. mannotriose (beta-1,4) diffusion extracellular to periplasm
   mannotriose (beta-1,4) [extracellular space] ⇌ mannotriose (beta-1,4) [periplasm]

730. mannotriose transport via ABC transporter, periplasmatic
   ATP [cytosol] + Water [cytosol] + mannotriose (beta-1,4) [periplasm] → ADP [cytosol] + proton [cytosol] + mannotriose (beta-1,4) [cytosol] + hydrogenphosphate [cytosol]

731. D-Mannose diffusion extracellular to periplasm
   D-Mannose [extracellular space] ⇌ D-Mannose [periplasm]

732. mannose transport via ABC transporter, periplasmatic
   ATP [cytosol] + Water [cytosol] + D-Mannose [periplasm] → ADP [cytosol] + proton [cytosol] + D-Mannose [cytosol] + hydrogenphosphate [cytosol]

733. D-mannose transport via PEP:Pyr PTS, periplasmatic
   D-Mannose [periplasm] + Phosphoenolpyruvate [cytosol] → D-Mannose 6-phosphate [cytosol] + Pyruvate [cytosol]

734. Midazolam-Glucuronide diffusion extracellular to periplasm
   Midazolam-Glucuronide [extracellular space] ⇌ Midazolam-Glucuronide [periplasm]

735. Glucuronate transport in via proton symport Midazolam-glucuronide, periplasmatic
   proton [periplasm] + Midazolam-Glucuronide [periplasm] → proton [cytosol] + Midazolam-Glucuronide [cytosol]

736. Midazolam Glucuronide diffusion extracellular to periplasm
   Midazolam Glucuronide [extracellular space] ⇌ Midazolam Glucuronide [periplasm]

737. Glucuronate transport in via proton symport Midazolam Glucuronide, periplasmatic
   proton [periplasm] + Midazolam Glucuronide [periplasm] → proton [cytosol] + Midazolam Glucuronide [cytosol]

738. beta-glucuronidase reaction product export Midazolam, periplasmatic
   Midazolam [cytosol] → Midazolam [periplasm]

739. Midazolam diffusion extracellular to periplasm
   Midazolam [extracellular space] ⇌ Midazolam [periplasm]

740. Melibiose diffusion extracellular to periplasm
   Melibiose [extracellular space] ⇌ Melibiose [periplasm]

741. Melibiose transport in via symport, reversible, periplasmatic
   proton [periplasm] + Melibiose [periplasm] ⇌ proton [cytosol] + Melibiose [cytosol]

742. methanol diffusion extracellular to periplasm
   methanol [extracellular space] ⇌ methanol [periplasm]

743. Methanol Diffusion, periplasmatic
   methanol [periplasm] ⇌ methanol [cytosol]

744. L-methionyl-L-alanine diffusion extracellular to periplasm
   L-methionyl-L-alanine [extracellular space] ⇌ L-methionyl-L-alanine [periplasm]

745. L-methionyl-L-alanine transport via ABC system, periplasmatic
   ATP [cytosol] + Water [cytosol] + L-methionyl-L-alanine [periplasm] → ADP [cytosol] + proton [cytosol] + L-methionyl-L-alanine [cytosol] + hydrogenphosphate [cytosol]

746. L-methionine-R-sulfoxide diffusion extracellular to periplasm
   L-methionine-R-sulfoxide [extracellular space] ⇌ L-methionine-R-sulfoxide [periplasm]

747. L-methionine R-oxide transport via ABC system, periplasmatic
   ATP [cytosol] + Water [cytosol] + L-methionine-R-sulfoxide [periplasm] → ADP [cytosol] + proton [cytosol] + L-methionine-R-sulfoxide [cytosol] + hydrogenphosphate [cytosol]

748. L-Methionine Sulfoxide diffusion extracellular to periplasm
   L-Methionine Sulfoxide [extracellular space] ⇌ L-Methionine Sulfoxide [periplasm]

749. L-methionine S-oxide transport via ABC system, periplasmatic
   ATP [cytosol] + Water [cytosol] + L-Methionine Sulfoxide [periplasm] → ADP [cytosol] + proton [cytosol] + L-Methionine Sulfoxide [cytosol] + hydrogenphosphate [cytosol]

750. D-Methionine diffusion extracellular to periplasm
   D-Methionine [extracellular space] ⇌ D-Methionine [periplasm]

751. D-methionine transport via ABC system, periplasmatic
   ATP [cytosol] + Water [cytosol] + D-Methionine [periplasm] → ADP [cytosol] + proton [cytosol] + D-Methionine [cytosol] + hydrogenphosphate [cytosol]

752. L-methionine diffusion extracellular to periplasm
   L-methionine [extracellular space] ⇌ L-methionine [periplasm]

753. L-methionine transport via ABC system, periplasmatic
   ATP [cytosol] + Water [cytosol] + L-methionine [periplasm] → ADP [cytosol] + proton [cytosol] + L-methionine [cytosol] + hydrogenphosphate [cytosol]

754. magnesium diffusion extracellular to periplasm
   magnesium [extracellular space] ⇌ magnesium [periplasm]

755. magnesium transport via ABC system, periplasmatic
   ATP [cytosol] + Water [cytosol] + magnesium [periplasm] → ADP [cytosol] + proton [cytosol] + magnesium [cytosol] + hydrogenphosphate [cytosol]

756. magnesium transport in/out via permease (no H+), periplasmatic
   magnesium [cytosol] ⇌ magnesium [periplasm]

757. Misonidazole Glucuronide diffusion extracellular to periplasm
   Misonidazole Glucuronide [extracellular space] ⇌ Misonidazole Glucuronide [periplasm]

758. Glucuronate transport in via proton symport Misonidazole Glucuronide, periplasmatic
   proton [periplasm] + Misonidazole Glucuronide [periplasm] → proton [cytosol] + Misonidazole Glucuronide [cytosol]

759. beta-glucuronidase reaction product export Misonidazole, periplasmatic
   Misonidazole [cytosol] → Misonidazole [periplasm]

760. Misonidazole diffusion extracellular to periplasm
   Misonidazole [extracellular space] ⇌ Misonidazole [periplasm]

761. Menaquinone Secretion/ Uptake (Menaquinone 8), periplasmatic
   Menaquinone 8 [cytosol] ⇌ Menaquinone 8 [periplasm]

762. Menaquinone 8 diffusion extracellular to periplasm
   Menaquinone 8 [extracellular space] ⇌ Menaquinone 8 [periplasm]

763. Mn2+ diffusion extracellular to periplasm
   Mn2+ [extracellular space] ⇌ Mn2+ [periplasm]

764. manganese transport via ABC system, periplasmatic
   ATP [cytosol] + Water [cytosol] + Mn2+ [periplasm] → ADP [cytosol] + proton [cytosol] + Mn2+ [cytosol] + hydrogenphosphate [cytosol]

765. manganese transport in via proton symport, periplasmatic
   proton [periplasm] + Mn2+ [periplasm] → proton [cytosol] + Mn2+ [cytosol]

766. D-Mannitol diffusion extracellular to periplasm
   D-Mannitol [extracellular space] ⇌ D-Mannitol [periplasm]

767. mannitol transport via PEP:Pyr PTS, periplasmatic
   D-Mannitol [periplasm] + Phosphoenolpyruvate [cytosol] → D-Mannitol 1-phosphate [cytosol] + Pyruvate [cytosol]

768. 3-(n-Morpholino)Propanesulfonic Acid diffusion extracellular to periplasm
   3-(n-Morpholino)Propanesulfonic Acid [extracellular space] ⇌ 3-(n-Morpholino)Propanesulfonic Acid [periplasm]

769. MOPS transport via ABC system, periplasmatic
   ATP [cytosol] + Water [cytosol] + 3-(n-Morpholino)Propanesulfonic Acid [periplasm] → ADP [cytosol] + proton [cytosol] + 3-(n-Morpholino)Propanesulfonic Acid [cytosol] + hydrogenphosphate [cytosol]

770. Menaquinone 7 secretion, periplasmatic
   Menaquinone 7 [cytosol] → Menaquinone 7 [periplasm]

771. Menaquinone 7 diffusion extracellular to periplasm
   Menaquinone 7 [extracellular space] ⇌ Menaquinone 7 [periplasm]

772. Morphine 3-Glucuronide diffusion extracellular to periplasm
   Morphine 3-Glucuronide [extracellular space] ⇌ Morphine 3-Glucuronide [periplasm]

773. Glucuronate transport in via proton symport Morphine 3-Glucuronide, periplasmatic
   proton [periplasm] + Morphine 3-Glucuronide [periplasm] → proton [cytosol] + Morphine 3-Glucuronide [cytosol]

774. Morphine 6-Glucuronide diffusion extracellular to periplasm
   Morphine 6-Glucuronide [extracellular space] ⇌ Morphine 6-Glucuronide [periplasm]

775. Glucuronate transport in via proton symport Morphine 6-Glucuronide, periplasmatic
   proton [periplasm] + Morphine 6-Glucuronide [periplasm] → proton [cytosol] + Morphine 6-Glucuronide [cytosol]

776. beta-glucuronidase reaction product export Morphine, periplasmatic
   Morphine [cytosol] → Morphine [periplasm]

777. Morphine diffusion extracellular to periplasm
   Morphine [extracellular space] ⇌ Morphine [periplasm]

778. methanesulfonate diffusion extracellular to periplasm
   methanesulfonate [extracellular space] ⇌ methanesulfonate [periplasm]

779. methanesulfonate transport via ABC system (periplasm), periplasmatic
   ATP [cytosol] + Water [cytosol] + methanesulfonate [periplasm] → ADP [cytosol] + proton [cytosol] + methanesulfonate [cytosol] + hydrogenphosphate [cytosol]

780. Transport of Thf, Extracellular , periplasmatic
   5-Methyltetrahydrofolate [cytosol] → 5-Methyltetrahydrofolate [periplasm]

781. Metronidazole Beta-D-Glucuronide diffusion extracellular to periplasm
   Metronidazole Beta-D-Glucuronide [extracellular space] ⇌ Metronidazole Beta-D-Glucuronide [periplasm]

782. Glucuronate transport in via proton symport Metronidazole Beta-D-Glucuronide, periplasmatic
   proton [periplasm] + Metronidazole Beta-D-Glucuronide [periplasm] → proton [cytosol] + Metronidazole Beta-D-Glucuronide [cytosol]

783. beta-glucuronidase reaction product export Metronidazole, periplasmatic
   Metronidazole [cytosol] → Metronidazole [periplasm]

784. Metronidazole diffusion extracellular to periplasm
   Metronidazole [extracellular space] ⇌ Metronidazole [periplasm]

785. Sodium diffusion extracellular to periplasm
   Sodium [extracellular space] ⇌ Sodium [periplasm]

786. Nicotinic acid transport by proton symport reversible, periplasmatic
   proton [cytosol] + Nicotinate [cytosol] ⇌ proton [periplasm] + Nicotinate [periplasm]

787. Nicotinate diffusion extracellular to periplasm
   Nicotinate [extracellular space] ⇌ Nicotinate [periplasm]

788. Sodium Proton Antiporter (H:Na Is 1:1), periplasmatic
   proton [periplasm] + Sodium [cytosol] ⇌ proton [cytosol] + Sodium [periplasm]

789. Nicotinamide transport by proton symport reversible, periplasmatic
   proton [cytosol] + Nicotinamide [cytosol] ⇌ proton [periplasm] + Nicotinamide [periplasm]

790. Nicotinamide diffusion extracellular to periplasm
   Nicotinamide [extracellular space] ⇌ Nicotinamide [periplasm]

791. Nitrosochloramphenicol diffusion extracellular to periplasm
   Nitrosochloramphenicol [extracellular space] ⇌ Nitrosochloramphenicol [periplasm]

792. Transport of Ammonium ion, periplasmatic
   Ammonium [periplasm] ⇌ Ammonium [cytosol]

793. Ammonium diffusion extracellular to periplasm
   Ammonium [extracellular space] ⇌ Ammonium [periplasm]

794. NMN diffusion extracellular to periplasm
   NMN [extracellular space] ⇌ NMN [periplasm]

795. NMN permease, periplasmatic
   NMN [periplasm] → NMN [cytosol]

796. Nitrite diffusion extracellular to periplasm
   Nitrite [extracellular space] ⇌ Nitrite [periplasm]

797. nitrite transport in via proton symport, irreversible, periplasmatic
   proton [periplasm] + Nitrite [periplasm] → proton [cytosol] + Nitrite [cytosol]

798. nitrate transport in via nitrite antiport, periplasmatic
   Nitrite [cytosol] + Nitrate [periplasm] → Nitrite [periplasm] + Nitrate [cytosol]

799. Nitrate diffusion extracellular to periplasm
   Nitrate [extracellular space] ⇌ Nitrate [periplasm]

800. nitrate transport via ABC system, periplasmatic, EC 3.6.3.26
   ATP [cytosol] + Water [cytosol] + Nitrate [periplasm] → ADP [cytosol] + proton [cytosol] + Nitrate [cytosol] + hydrogenphosphate [cytosol]

801. Nisoldipine (M5) Glucuronide diffusion extracellular to periplasm
   Nisoldipine (M5) Glucuronide [extracellular space] ⇌ Nisoldipine (M5) Glucuronide [periplasm]

802. Glucuronate transport in via proton symport Nisoldipine (M5) Glucuronide, periplasmatic
   proton [periplasm] + Nisoldipine (M5) Glucuronide [periplasm] → proton [cytosol] + Nisoldipine (M5) Glucuronide [cytosol]

803. beta-glucuronidase reaction product export Nisoldipine (M5), periplasmatic
   Nisoldipine (M5) [cytosol] → Nisoldipine (M5) [periplasm]

804. Nisoldipine (M5) diffusion extracellular to periplasm
   Nisoldipine (M5) [extracellular space] ⇌ Nisoldipine (M5) [periplasm]

805. Norverapamil Glucuronide diffusion extracellular to periplasm
   Norverapamil Glucuronide [extracellular space] ⇌ Norverapamil Glucuronide [periplasm]

806. Glucuronate transport in via proton symport Norverapamil Glucuronide, periplasmatic
   proton [periplasm] + Norverapamil Glucuronide [periplasm] → proton [cytosol] + Norverapamil Glucuronide [cytosol]

807. Norverapamil diffusion extracellular to periplasm
   Norverapamil [extracellular space] ⇌ Norverapamil [periplasm]

808. Nitrazepam, Benzalin, Neozepam diffusion extracellular to periplasm
   Nitrazepam, Benzalin, Neozepam [extracellular space] ⇌ Nitrazepam, Benzalin, Neozepam [periplasm]

809. N-Hydroxylated Phenacetin Glucuronide diffusion extracellular to periplasm
   N-Hydroxylated Phenacetin Glucuronide [extracellular space] ⇌ N-Hydroxylated Phenacetin Glucuronide [periplasm]

810. Glucuronate transport in via proton symport N-Hydroxylated Phenacetin Glucuronide, periplasmatic
   N-Hydroxylated Phenacetin Glucuronide [periplasm] + proton [periplasm] → N-Hydroxylated Phenacetin Glucuronide [cytosol] + proton [cytosol]

811. beta-glucuronidase reaction product export N-Hydroxylated Phenacetin, periplasmatic
   N-Hydroxylated Phenacetin [cytosol] → N-Hydroxylated Phenacetin [periplasm]

812. N-Hydroxylated Phenacetin diffusion extracellular to periplasm
   N-Hydroxylated Phenacetin [extracellular space] ⇌ N-Hydroxylated Phenacetin [periplasm]

813. O2 transport in via diffusion, periplasmatic
   O2 [periplasm] → O2 [cytosol]

814. O2 diffusion extracellular to periplasm
   O2 [extracellular space] ⇌ O2 [periplasm]

815. octadecanoate (n-C18:0) diffusion extracellular to periplasm
   octadecanoate (n-C18:0) [extracellular space] ⇌ octadecanoate (n-C18:0) [periplasm]

816. Octadecanoate transport via proton symport, periplasmatic
   proton [periplasm] + octadecanoate (n-C18:0) [periplasm] → proton [cytosol] + octadecanoate (n-C18:0) [cytosol]

817. O-Desmethylepigalantamine Glucuronide diffusion extracellular to periplasm
   O-Desmethylepigalantamine Glucuronide [extracellular space] ⇌ O-Desmethylepigalantamine Glucuronide [periplasm]

818. Glucuronate transport in via proton symport O-Desmethylepigalantamine Glucuronide, periplasmatic
   proton [periplasm] + O-Desmethylepigalantamine Glucuronide [periplasm] → proton [cytosol] + O-Desmethylepigalantamine Glucuronide [cytosol]

819. beta-glucuronidase reaction product export O-Desmethylepigalantamine, periplasmatic
   O-Desmethylepigalantamine [cytosol] → O-Desmethylepigalantamine [periplasm]

820. O-Desmethylepigalantamine diffusion extracellular to periplasm
   O-Desmethylepigalantamine [extracellular space] ⇌ O-Desmethylepigalantamine [periplasm]

821. O-Desmethylgalantamine Glucuronide diffusion extracellular to periplasm
   O-Desmethylgalantamine Glucuronide [extracellular space] ⇌ O-Desmethylgalantamine Glucuronide [periplasm]

822. Glucuronate transport in via proton symport O-Desmethylgalantamine Glucuronide, periplasmatic
   proton [periplasm] + O-Desmethylgalantamine Glucuronide [periplasm] → proton [cytosol] + O-Desmethylgalantamine Glucuronide [cytosol]

823. beta-glucuronidase reaction product export O-Desmethylgalantamine, periplasmatic
   O-Desmethylgalantamine [cytosol] → O-Desmethylgalantamine [periplasm]

824. O-Desmethylgalantamine diffusion extracellular to periplasm
   O-Desmethylgalantamine [extracellular space] ⇌ O-Desmethylgalantamine [periplasm]

825. Etravarine Monohydroxylated Glucuronide (M7) diffusion extracellular to periplasm
   Etravarine Monohydroxylated Glucuronide (M7) [extracellular space] ⇌ Etravarine Monohydroxylated Glucuronide (M7) [periplasm]

826. Glucuronate transport in via proton symport Etravarine Monohydroxylated Glucuronide (M7), periplasmatic
   proton [periplasm] + Etravarine Monohydroxylated Glucuronide (M7) [periplasm] → proton [cytosol] + Etravarine Monohydroxylated Glucuronide (M7) [cytosol]

827. beta-glucuronidase reaction product export Etravarine Monohydroxylated (M1  M2  M3), periplasmatic
   Etravarine Monohydroxylated (M1, M2, M3) [cytosol] → Etravarine Monohydroxylated (M1, M2, M3) [periplasm]

828. Etravarine Monohydroxylated (M1, M2, M3) diffusion extracellular to periplasm
   Etravarine Monohydroxylated (M1, M2, M3) [extracellular space] ⇌ Etravarine Monohydroxylated (M1, M2, M3) [periplasm]

829. Phenobarbital O-Glucuronide diffusion extracellular to periplasm
   Phenobarbital O-Glucuronide [extracellular space] ⇌ Phenobarbital O-Glucuronide [periplasm]

830. Glucuronate transport in via proton symport Phenobarbital O-Glucuronide, periplasmatic
   proton [periplasm] + Phenobarbital O-Glucuronide [periplasm] → proton [cytosol] + Phenobarbital O-Glucuronide [cytosol]

831. beta-glucuronidase reaction product export P-Hydroxyphenobarbital, periplasmatic
   P-Hydroxyphenobarbital [cytosol] → P-Hydroxyphenobarbital [periplasm]

832. P-Hydroxyphenobarbital diffusion extracellular to periplasm
   P-Hydroxyphenobarbital [extracellular space] ⇌ P-Hydroxyphenobarbital [periplasm]

833. phenylacetate diffusion extracellular to periplasm
   phenylacetate [extracellular space] ⇌ phenylacetate [periplasm]

834. phenylacetate transport in via proton symporter, periplasmatic
   proton [periplasm] + phenylacetate [periplasm] ⇌ proton [cytosol] + phenylacetate [cytosol]

835. Lead diffusion extracellular to periplasm
   Lead [extracellular space] ⇌ Lead [periplasm]

836. Lead (Pb+2) ABC transporter, periplasmatic
   ATP [cytosol] + Water [cytosol] + Lead [cytosol] → ADP [cytosol] + proton [cytosol] + Lead [periplasm] + hydrogenphosphate [cytosol]

837. p-Cresol diffusion extracellular to periplasm
   p-Cresol [extracellular space] ⇌ p-Cresol [periplasm]

838. p-cresol transport via proton symport, periplasmatic
   proton [periplasm] + p-Cresol [periplasm] ⇌ proton [cytosol] + p-Cresol [cytosol]

839. Protoheme diffusion extracellular to periplasm
   Protoheme [extracellular space] ⇌ Protoheme [periplasm]

840. Heme transport via ABC system, periplasmatic
   ATP [cytosol] + Water [cytosol] + Protoheme [periplasm] → ADP [cytosol] + proton [cytosol] + Protoheme [cytosol] + hydrogenphosphate [cytosol]

841. L-phenylalanine diffusion extracellular to periplasm
   L-phenylalanine [extracellular space] ⇌ L-phenylalanine [periplasm]

842. L-phenylalanine transport via proton symport, periplasmatic
   proton [periplasm] + L-phenylalanine [periplasm] → proton [cytosol] + L-phenylalanine [cytosol]

843. Transport of L-Phenylalanine  via Diffusion, periplasmatic
   L-phenylalanine [periplasm] ⇌ L-phenylalanine [cytosol]

844. 3-(3-Hydroxyphenyl)Propionate Glucuronide diffusion extracellular to periplasm
   3-(3-Hydroxyphenyl)Propionate Glucuronide [extracellular space] ⇌ 3-(3-Hydroxyphenyl)Propionate Glucuronide [periplasm]

845. Glucuronate transport in via proton symport 3-(3-Hydroxyphenyl)Propionate Glucuronide, periplasmatic
   proton [periplasm] + 3-(3-Hydroxyphenyl)Propionate Glucuronide [periplasm] → proton [cytosol] + 3-(3-Hydroxyphenyl)Propionate Glucuronide [cytosol]

846. beta-glucuronidase reaction product export 3-(3-hydroxyphenyl)propionate, periplasmatic
   p-hydroxyphenylpropionic acid [cytosol] → p-hydroxyphenylpropionic acid [periplasm]

847. p-hydroxyphenylpropionic acid diffusion extracellular to periplasm
   p-hydroxyphenylpropionic acid [extracellular space] ⇌ p-hydroxyphenylpropionic acid [periplasm]

848. Phenacetin Glucuronide diffusion extracellular to periplasm
   Phenacetin Glucuronide [extracellular space] ⇌ Phenacetin Glucuronide [periplasm]

849. Glucuronate transport in via proton symport Phenacetin Glucuronide, periplasmatic
   proton [periplasm] + Phenacetin Glucuronide [periplasm] → proton [cytosol] + Phenacetin Glucuronide [cytosol]

850. Pimelate diffusion extracellular to periplasm
   Pimelate [extracellular space] ⇌ Pimelate [periplasm]

851. pimelate transport via diffusion, reversible, periplasmatic
   Pimelate [periplasm] ⇌ Pimelate [cytosol]

852. phosphate transport via ABC system, periplasmatic
   ATP [cytosol] + Water [cytosol] + hydrogenphosphate [periplasm] → ADP [cytosol] + proton [cytosol] + 2 hydrogenphosphate [cytosol]

853. PIt6b irreversible, periplasmatic
   proton [periplasm] + hydrogenphosphate [periplasm] → proton [cytosol] + hydrogenphosphate [cytosol]

854. PIt7ir, periplasmatic
   3 Sodium [periplasm] + hydrogenphosphate [periplasm] → 3 Sodium [cytosol] + hydrogenphosphate [cytosol]

855. hydrogenphosphate diffusion extracellular to periplasm
   hydrogenphosphate [extracellular space] ⇌ hydrogenphosphate [periplasm]

856. (R)-Pantothenate diffusion extracellular to periplasm
   (R)-Pantothenate [extracellular space] ⇌ (R)-Pantothenate [periplasm]

857. Pantothenate sodium symporter, periplasmatic
   Sodium [periplasm] + (R)-Pantothenate [periplasm] → Sodium [cytosol] + (R)-Pantothenate [cytosol]

858. Propionate transport via proton symport reversible, periplasmatic
   proton [cytosol] + Propionate [cytosol] ⇌ proton [periplasm] + Propionate [periplasm]

859. propionate diffusion extracellular to periplasm
   Propionate [extracellular space] ⇌ Propionate [periplasm]

860. Diphosphate export via proton symport, periplasmatic
   proton [cytosol] + Diphosphate [cytosol] → proton [periplasm] + Diphosphate [periplasm]

861. Diphosphate diffusion extracellular to periplasm
   Diphosphate [extracellular space] ⇌ Diphosphate [periplasm]

862. Phenylpropanoate diffusion extracellular to periplasm
   Phenylpropanoate [extracellular space] ⇌ Phenylpropanoate [periplasm]

863. 3-phenylpropionate transport via proton symport, reversible, periplasmatic
   proton [periplasm] + Phenylpropanoate [periplasm] ⇌ proton [cytosol] + Phenylpropanoate [cytosol]

864. Probenecid Acyl Beta-D-Glucuronide diffusion extracellular to periplasm
   Probenecid Acyl Beta-D-Glucuronide [extracellular space] ⇌ Probenecid Acyl Beta-D-Glucuronide [periplasm]

865. Glucuronate transport in via proton symport Probenecid Acyl Beta-D-Glucuronide, periplasmatic
   proton [periplasm] + Probenecid Acyl Beta-D-Glucuronide [periplasm] → proton [cytosol] + Probenecid Acyl Beta-D-Glucuronide [cytosol]

866. beta-glucuronidase reaction product export Probenecid, periplasmatic
   Probenecid [cytosol] → Probenecid [periplasm]

867. Probenecid diffusion extracellular to periplasm
   Probenecid [extracellular space] ⇌ Probenecid [periplasm]

868. Prontosil Glucuronide diffusion extracellular to periplasm
   Prontosil Glucuronide [extracellular space] ⇌ Prontosil Glucuronide [periplasm]

869. Glucuronate transport in via proton symport Prontosil Glucuronide, periplasmatic
   proton [periplasm] + Prontosil Glucuronide [periplasm] → proton [cytosol] + Prontosil Glucuronide [cytosol]

870. beta-glucuronidase reaction product export Prontosil, periplasmatic
   Prontosil [cytosol] → Prontosil [periplasm]

871. Prontosil diffusion extracellular to periplasm
   Prontosil [extracellular space] ⇌ Prontosil [periplasm]

872. Propranolol Glucuronide diffusion extracellular to periplasm
   Propranolol Glucuronide [extracellular space] ⇌ Propranolol Glucuronide [periplasm]

873. Glucuronate transport in via proton symport Propranolol Glucuronide, periplasmatic
   proton [periplasm] + Propranolol Glucuronide [periplasm] → proton [cytosol] + Propranolol Glucuronide [cytosol]

874. beta-glucuronidase reaction product export Propranolol, periplasmatic
   Propranolol [cytosol] → Propranolol [periplasm]

875. Propranolol diffusion extracellular to periplasm
   Propranolol [extracellular space] ⇌ Propranolol [periplasm]

876. L-proline diffusion extracellular to periplasm
   L-proline [extracellular space] ⇌ L-proline [periplasm]

877. Transport of Proline via Pat4, periplasmatic
   L-proline [periplasm] ⇌ L-proline [cytosol]

878. L-proline transport via ABC system, periplasmatic
   ATP [cytosol] + Water [cytosol] + L-proline [periplasm] → ADP [cytosol] + proton [cytosol] + hydrogenphosphate [cytosol] + L-proline [cytosol]

879. L proline transport in via proton symport, periplasmatic
   proton [periplasm] + L-proline [periplasm] → proton [cytosol] + L-proline [cytosol]

880. Na+/Proline-L Symporter, periplasmatic
   Sodium [periplasm] + L-proline [periplasm] → Sodium [cytosol] + L-proline [cytosol]

881. Paroxetine Mii Glucuronide diffusion extracellular to periplasm
   Paroxetine Mii Glucuronide [extracellular space] ⇌ Paroxetine Mii Glucuronide [periplasm]

882. Glucuronate transport in via proton symport Paroxetine Mii Glucuronide, periplasmatic
   proton [periplasm] + Paroxetine Mii Glucuronide [periplasm] → proton [cytosol] + Paroxetine Mii Glucuronide [cytosol]

883. beta-glucuronidase reaction product export Paroxetine Mii, periplasmatic
   Paroxetine Mii [cytosol] → Paroxetine Mii [periplasm]

884. Paroxetine Mii diffusion extracellular to periplasm
   Paroxetine Mii [extracellular space] ⇌ Paroxetine Mii [periplasm]

885. Paroxetine Mi Glucuronide diffusion extracellular to periplasm
   Paroxetine Mi Glucuronide [extracellular space] ⇌ Paroxetine Mi Glucuronide [periplasm]

886. Glucuronate transport in via proton symport Paroxetine Mi Glucuronide, periplasmatic
   proton [periplasm] + Paroxetine Mi Glucuronide [periplasm] → proton [cytosol] + Paroxetine Mi Glucuronide [cytosol]

887. beta-glucuronidase reaction product export Paroxetine Mi, periplasmatic
   Paroxetine Mi [cytosol] → Paroxetine Mi [periplasm]

888. Paroxetine Mi diffusion extracellular to periplasm
   Paroxetine Mi [extracellular space] ⇌ Paroxetine Mi [periplasm]

889. pitavastatin-glucuronide diffusion extracellular to periplasm
   pitavastatin-glucuronide [extracellular space] ⇌ pitavastatin-glucuronide [periplasm]

890. Glucuronate transport in via proton symport pitavastatin-glucuronide, periplasmatic
   proton [periplasm] + pitavastatin-glucuronide [periplasm] → proton [cytosol] + pitavastatin-glucuronide [cytosol]

891. beta-glucuronidase reaction product export pitavastatin, periplasmatic
   pitavastatin [cytosol] → pitavastatin [periplasm]

892. pitavastatin diffusion extracellular to periplasm
   pitavastatin [extracellular space] ⇌ pitavastatin [periplasm]

893. pravastatin glucuronide diffusion extracellular to periplasm
   pravastatin glucuronide [extracellular space] ⇌ pravastatin glucuronide [periplasm]

894. Glucuronate transport in via proton symport pravastatin glucuronide, periplasmatic
   proton [periplasm] + pravastatin glucuronide [periplasm] → proton [cytosol] + pravastatin glucuronide [cytosol]

895. beta-glucuronidase reaction product export pravastatin, periplasmatic
   pravastatin [cytosol] → pravastatin [periplasm]

896. pravastatin diffusion extracellular to periplasm
   pravastatin [extracellular space] ⇌ pravastatin [periplasm]

897. Pyridoxamine diffusion extracellular to periplasm
   Pyridoxamine [extracellular space] ⇌ Pyridoxamine [periplasm]

898. Pyridoxamine transport via ECF transporter, periplasmatic
   ATP [cytosol] + Water [cytosol] + Pyridoxamine [periplasm] → ADP [cytosol] + proton [cytosol] + hydrogenphosphate [cytosol] + Pyridoxamine [cytosol]

899. Pyridoxine diffusion extracellular to periplasm
   Pyridoxine [extracellular space] ⇌ Pyridoxine [periplasm]

900. Pyridoxine transport via ECF transporter, periplasmatic
   ATP [cytosol] + Water [cytosol] + Pyridoxine [periplasm] → ADP [cytosol] + proton [cytosol] + hydrogenphosphate [cytosol] + Pyridoxine [cytosol]

901. Pyridoxal diffusion extracellular to periplasm
   Pyridoxal [extracellular space] ⇌ Pyridoxal [periplasm]

902. Pyridoxal transport via ECF transporter, periplasmatic
   ATP [cytosol] + Water [cytosol] + Pyridoxal [periplasm] → ADP [cytosol] + proton [cytosol] + hydrogenphosphate [cytosol] + Pyridoxal [cytosol]

903. Ubiquinone-8 diffusion extracellular to periplasm
   Ubiquinone-8 [extracellular space] ⇌ Ubiquinone-8 [periplasm]

904. Lactam N-Glucuronide Of R406 diffusion extracellular to periplasm
   Lactam N-Glucuronide Of R406 [extracellular space] ⇌ Lactam N-Glucuronide Of R406 [periplasm]

905. Glucuronate transport in via proton symport Lactam N-Glucuronide Of R406, periplasmatic
   proton [periplasm] + Lactam N-Glucuronide Of R406 [periplasm] → proton [cytosol] + Lactam N-Glucuronide Of R406 [cytosol]

906. beta-glucuronidase reaction product export R406, periplasmatic
   R406 [cytosol] → R406 [periplasm]

907. R406 diffusion extracellular to periplasm
   R406 [extracellular space] ⇌ R406 [periplasm]

908. Glucuronide R529 diffusion extracellular to periplasm
   Glucuronide R529 [extracellular space] ⇌ Glucuronide R529 [periplasm]

909. Glucuronate transport in via proton symport Glucuronide R529, periplasmatic
   proton [periplasm] + Glucuronide R529 [periplasm] → proton [cytosol] + Glucuronide R529 [cytosol]

910. beta-glucuronidase reaction product export R529, periplasmatic
   R529 [cytosol] → R529 [periplasm]

911. R529 diffusion extracellular to periplasm
   R529 [extracellular space] ⇌ R529 [periplasm]

912. R788 (Fostamatinib) diffusion extracellular to periplasm
   R788 (Fostamatinib) [extracellular space] ⇌ R788 (Fostamatinib) [periplasm]

913. regorafenib-N-?î?Ö-glucuronide diffusion extracellular to periplasm
   regorafenib-N-ß-glucuronide [extracellular space] ⇌ regorafenib-N-ß-glucuronide [periplasm]

914. Glucuronate transport in via proton symport regorafenib-glucuronide, periplasmatic
   proton [periplasm] + regorafenib-N-ß-glucuronide [periplasm] → proton [cytosol] + regorafenib-N-ß-glucuronide [cytosol]

915. beta-glucuronidase reaction product export regorafenib, periplasmatic
   Regorafenib [cytosol] → Regorafenib [periplasm]

916. Regorafenib diffusion extracellular to periplasm
   Regorafenib [extracellular space] ⇌ Regorafenib [periplasm]

917. Repaglinide Acyl-Beta-D-Glucuronide diffusion extracellular to periplasm
   Repaglinide Acyl-Beta-D-Glucuronide [extracellular space] ⇌ Repaglinide Acyl-Beta-D-Glucuronide [periplasm]

918. Glucuronate transport in via proton symport Repaglinide Acyl-Beta-D-Glucuronide, periplasmatic
   proton [periplasm] + Repaglinide Acyl-Beta-D-Glucuronide [periplasm] → proton [cytosol] + Repaglinide Acyl-Beta-D-Glucuronide [cytosol]

919. beta-glucuronidase reaction product export Repaglinide, periplasmatic
   Repaglinide [cytosol] → Repaglinide [periplasm]

920. Repaglinide diffusion extracellular to periplasm
   Repaglinide [extracellular space] ⇌ Repaglinide [periplasm]

921. Riboflavin diffusion extracellular to periplasm
   Riboflavin [extracellular space] ⇌ Riboflavin [periplasm]

922. riboflavin transport in via proton symport reversible, periplasmatic
   proton [periplasm] + Riboflavin [periplasm] ⇌ proton [cytosol] + Riboflavin [cytosol]

923. D-ribose diffusion extracellular to periplasm
   D-ribose [extracellular space] ⇌ D-ribose [periplasm]

924. D-ribose transport via ABC system, periplasmatic, EC 3.6.3.17
   ATP [cytosol] + Water [cytosol] + D-ribose [periplasm] → ADP [cytosol] + proton [cytosol] + hydrogenphosphate [cytosol] + D-ribose [cytosol]

925. D-ribose transport out via ABC system, periplasmatic
   ATP [cytosol] + Water [cytosol] + D-ribose [cytosol] → ADP [cytosol] + proton [cytosol] + hydrogenphosphate [cytosol] + D-ribose [periplasm]

926. L-Rhamnose diffusion extracellular to periplasm
   L-Rhamnose [extracellular space] ⇌ L-Rhamnose [periplasm]

927. L-rhamnose transport via proton symport, periplasmatic
   proton [periplasm] + L-Rhamnose [periplasm] ⇌ proton [cytosol] + L-Rhamnose [cytosol]

928. SKF 104557 Carbamyl Glucuronide diffusion extracellular to periplasm
   SKF 104557 Carbamyl Glucuronide [extracellular space] ⇌ SKF 104557 Carbamyl Glucuronide [periplasm]

929. Glucuronate transport in via proton symport SKF 104557 Carbamyl Glucuronide, periplasmatic
   proton [periplasm] + SKF 104557 Carbamyl Glucuronide [periplasm] → proton [cytosol] + SKF 104557 Carbamyl Glucuronide [cytosol]